Pathway: Arginine biosynthesis - Bacillus sp. BS34A
KEGG pathway bacl00220
Organism: Bacillus sp. BS34A (Prokaryotes > Bacteria > Bacilli > Bacillus)
Projected from a reference pathway through KEGG orthologs, so not all of it need apply to this organism.
Class: Metabolism > Amino acid metabolism

## Ornithine biosynthesis, glutamate => ornithine (module M00028, complete in this genome)
1. L-Glutamate => N-Acetyl-L-glutamate. Acetyl-CoA + L-Glutamate <=> CoA + N-Acetyl-L-glutamate (R00259, EC 2.3.1.1). Catalysed by glutamate N-acetyltransferase / amino-acid N-acetyltransferase: argJ (BS34A_12370); N-acetylglutamate synthase: yobR_1 (BS34A_21150).
2. N-Acetyl-L-glutamate => N-Acetyl-L-glutamate 5-phosphate. ATP + N-Acetyl-L-glutamate <=> ADP + N-Acetyl-L-glutamate 5-phosphate (R02649, EC 2.7.2.8). Catalysed by acetylglutamate kinase: argB (BS34A_12380).
3. N-Acetyl-L-glutamate 5-phosphate => N-Acetyl-L-glutamate 5-semialdehyde. N-Acetyl-L-glutamate 5-semialdehyde + Orthophosphate + NADP+ <=> N-Acetyl-L-glutamate 5-phosphate + NADPH + H+ (R03443, EC 1.2.1.38). Catalysed by N-acetyl-gamma-glutamyl-phosphate reductase: argC (BS34A_12360).
4. N-Acetyl-L-glutamate 5-semialdehyde => N-Acetylornithine. N-Acetylornithine + 2-Oxoglutarate <=> N-Acetyl-L-glutamate 5-semialdehyde + L-Glutamate (R02283, EC 2.6.1.11). Catalysed by acetylornithine/N-succinyldiaminopimelate aminotransferase: argD (BS34A_12390).
5. N-Acetylornithine => L-Ornithine. N-Acetylornithine + H2O <=> Acetate + L-Ornithine (R00669, EC 3.5.1.16). Catalysed by acetylornithine deacetylase: yodQ (BS34A_21870). Alternatively: N-Acetylornithine + L-Glutamate <=> L-Ornithine + N-Acetyl-L-glutamate (R02282, EC 2.3.1.35). Catalysed by glutamate N-acetyltransferase / amino-acid N-acetyltransferase: argJ.

## Arginine biosynthesis, ornithine => arginine (module M00844, complete in this genome)
1. Carbamoyl phosphate + L-Ornithine => L-Citrulline. Carbamoyl phosphate + L-Ornithine <=> Orthophosphate + L-Citrulline (R01398, EC 2.1.3.3). Catalysed by ornithine carbamoyltransferase: argF (BS34A_12420).
2. L-Citrulline + L-Aspartate => N-(L-Arginino)succinate. ATP + L-Citrulline + L-Aspartate <=> AMP + Diphosphate + N-(L-Arginino)succinate (R01954, EC 6.3.4.5). Catalysed by argininosuccinate synthase: argG (BS34A_32100).
3. N-(L-Arginino)succinate => L-Arginine + Fumarate. N-(L-Arginino)succinate <=> Fumarate + L-Arginine (R01086, EC 4.3.2.1). Catalysed by argininosuccinate lyase: argH (BS34A_32090).

## Ornithine-ammonia cycle (module M00978, partly present)
1. Ammonia => L-Glutamine. ATP + L-Glutamate + Ammonia <=> ADP + Orthophosphate + L-Glutamine (R00253, EC 6.3.1.2). Catalysed by glutamine synthetase: glnA (BS34A_19160).
2. L-Glutamine => Carbamoyl phosphate. 2 ATP + L-Glutamine + HCO3- + H2O <=> 2 ADP + Orthophosphate + L-Glutamate + Carbamoyl phosphate (R00575, EC 6.3.5.5). Catalysed by carbamoyl-phosphate synthase large subunit: carB_2 (BS34A_17190), carB_1 (BS34A_12410); carbamoyl-phosphate synthase small subunit: pyrAA (BS34A_17180), carA (BS34A_12400).
3. Carbamoyl phosphate => L-Citrulline. Reaction R01398 (argF), as in step 1 of module M00844.
4. L-Citrulline => N-(L-Arginino)succinate. Reaction R01954 (argG), as in step 2 of module M00844.
5. N-(L-Arginino)succinate => L-Arginine. Reaction R01086 (argH), as in step 3 of module M00844.
6. L-Arginine => CO2 + Ammonia. Reaction R13308. No gene is listed for this step.

## Further reactions
  N-Acetyl-L-citrulline => L-Citrulline. N-Acetyl-L-citrulline + H2O <=> Acetate + L-Citrulline (R09107, EC 3.5.1.16). Catalysed by acetylornithine deacetylase: yodQ.
  L-Arginine => L-Ornithine + Urea. L-Arginine + H2O <=> L-Ornithine + Urea (R00551, EC 3.5.3.1). Catalysed by arginase: argI (BS34A_43620).
  L-Glutamate <=> Ammonia. L-Glutamate + NAD+ + H2O <=> 2-Oxoglutarate + Ammonia + NADH + H+ (R00243, EC 1.4.1.2). Catalysed by glutamate dehydrogenase: gudB (BS34A_25270), rocG (BS34A_40970).
  L-Arginine <=> L-Citrulline. 2 L-Arginine + 3 Reduced flavodoxin + 4 Oxygen <=> 2 L-Citrulline + 2 Nitric oxide + 3 Oxidized flavodoxin + 4 H2O (R11711, EC 1.14.14.47). Catalysed by nitric-oxide synthase, bacterial: nosA (BS34A_08610).
  L-Glutamine => Ammonia. L-Glutamine + H2O <=> L-Glutamate + Ammonia (R00256, EC 3.5.1.2, 6.3.5.5). Catalysed by glutaminase: ylaM (BS34A_16430), ybgJ (BS34A_02970); carbamoyl-phosphate synthase large subunit: carB_2, carB_1; carbamoyl-phosphate synthase small subunit: pyrAA, carA; phosphoribosylformylglycinamidine synthase subunit PurQ / glutaminase: purQ (BS34A_07420).
  Urea => Ammonia + HCO3-. Urea + 2 H2O <=> HCO3- + 2 Ammonia (R13420, EC 3.5.1.5). Catalysed by urease subunit alpha: ureC (BS34A_39770); urease subunit beta: ureB (BS34A_39780); urease subunit gamma: ureA (BS34A_39790).
  2-Oxoglutarate => L-Glutamate. L-Aspartate + 2-Oxoglutarate <=> Oxaloacetate + L-Glutamate (R00355, EC 2.6.1.1). Catalysed by aspartate aminotransferase: aspB (BS34A_24650); aspartate aminotransferase: yhdR (BS34A_10770).

## Modules complete in this genome
  Ornithine biosynthesis, glutamate => ornithine (M00028)
  Arginine biosynthesis, ornithine => arginine (M00844)
